Porphyrin and chlorophyll metabolism in Lacticaseibacillus rhamnosus MTCC 5462
Subsystem of Lactobacillus rhamnosus MTCC 5462 (Tjmoutinho/Lactobacillus), a genome-scale metabolic model of Lacticaseibacillus rhamnosus MTCC 5462. It holds 13 reactions and 3 genes.
The model file names no subsystems; reactions are grouped by the subsystem or pathway that their identifiers have in BiGG, VMH, KEGG or MetaCyc, so a group may be only a fragment of its pathway.

1. Coproporphyrinogen:oxygen oxidoreductase(decarboxylating), EC 1.3.3.3
   O2 + 2 H+ + CoproporphyrinogenIII ⇌ 2 H2O + 2 CO2 + ProtoporphyrinogenIX  (cytosol)
   Genes: 947828_._9_._peg_._168 or 947828_._9_._peg_._169

2. protoheme ferro-lyase (protoporphyrin-forming), EC 4.99.1.1
   Protoporphyrin + Fe2+ ⇌ Heme + 2 H+  (cytosol)
   Genes: 947828_._9_._peg_._745

3. Uroporphyrinogen-III carboxy-lyase, EC 4.1.1.37
   4 CO2 + CoproporphyrinogenIII → 4 H+ + UroporphyrinogenIII  (cytosol)

4. S-Adenosyl-L-methionine:uroporphyrin-III C-methyltransferase, EC 2.1.1.107
   2 S-Adenosyl-L-methionine + UroporphyrinogenIII → 2 S-Adenosyl-homocysteine + H+ + Precorrin 2  (cytosol)

5. S-Adenosyl-L-methionine:uroporphyrin-III C-methyltransferase, EC 1.3.1.76
   NAD + Precorrin 2 → NADH + 2 H+ + Sirohydrochlorin  (cytosol)

6. S-Adenosyl-L-methionine:uroporphyrin-III C-methyltransferase, EC 4.99.1.4
   Sirohydrochlorin + Fe2+ → 2 H+ + Siroheme  (cytosol)

7. ATP:cobinamide Cobeta-adenosyltransferase, EC 2.5.1.17
   ATP + H+ + Cobinamide → Triphosphate + Adenosyl cobinamide  (cytosol)

8. Adenosyl cobinamide kinase, EC 2.7.1.156
   ATP + Adenosyl cobinamide → ADP + H+ + Adenosyl cobinamide phosphate  (cytosol)

9. Adenosyl cobinamide phosphate guanyltransferase, EC 2.7.7.62
   GTP + Adenosyl cobinamide phosphate → PPi + H+ + Adenosylcobinamide-GDP  (cytosol)

10. Adenosylcobalamin 5'-phosphate synthase, EC 2.7.8.26
   alpha-Ribazole + Adenosylcobinamide-GDP → H+ + GMP + Calomide  (cytosol)

11. Nicotinate-nucleotide:dimethylbenzimidazole phospho-D-ribosyltransferase, EC 2.4.2.21
   Nicotinate ribonucleotide + Dimethylbenzimidazole → H+ + Niacin + alpha-Ribazole 5'-phosphate  (cytosol)

12. alpha-ribazole 5-phosphate phosphatase, EC 3.1.3.73
   H2O + alpha-Ribazole 5'-phosphate → Phosphate + alpha-Ribazole  (cytosol)

13. Protoporphyrinogen-IX:oxygen oxidoreductase, EC 1.3.3.4
   6 H2O + 2 Protoporphyrin → 3 O2 + 2 ProtoporphyrinogenIX  (cytosol)